One subsystem of 57040.0 (lanl/friendlyNets), a genome-scale metabolic model of Malonomonas rubra: 16 reactions and 25 genes.
The model file names no subsystems; reactions are grouped by the subsystem or pathway that their identifiers have in BiGG, VMH, KEGG or MetaCyc, so a group may be only a fragment of its pathway.

reaction | equation | compartment | EC | gene rule | PMID
ATP:oxaloacetate carboxy-lyase (transphosphorylating;phosphoenolpyruvate-forming) | Oxaloacetate + ATP -> CO2 + Phosphoenolpyruvate + ADP | cytosol | 4.1.1.49 | SHJ51364.1 | -
2-phospho-D-glycerate hydro-lyase (phosphoenolpyruvate-forming) | 2-Phospho-D-glycerate <-> H2O + Phosphoenolpyruvate | cytosol | 4.2.1.11 | SHI51360.1 | -
ATP:pyruvate 2-O-phosphotransferase | ATP + Pyruvate -> ADP + Phosphoenolpyruvate + H+ | cytosol | 2.7.1.40 | SHJ83129.1 or SHJ49592.1 | -
beta-D-Glucose 6-phosphate ketol-isomerase | beta-D-Glucose 6-phosphate <-> D-fructose-6-phosphate | cytosol | 5.3.1.9 | SHJ12240.1 | -
2-Phospho-D-glycerate 2,3-phosphomutase | 2-Phospho-D-glycerate <-> 3-Phosphoglycerate | cytosol | 5.4.2.1, 5.4.2.11, 5.4.2.12 | SHJ10286.1 | -
D-glyceraldehyde-3-phosphate:ferredoxin oxidoreductase | Glyceraldehyde3-phosphate + Oxidizedferredoxin + H2O <-> 3-Phosphoglycerate + Reducedferredoxin + 3 H+ | cytosol | 1.2.7.5, 1.2.7.6 | SHI79613.1 | -
ATP:3-phospho-D-glycerate 1-phosphotransferase | ATP + 3-Phosphoglycerate <-> ADP + 1,3-Bisphospho-D-glycerate | cytosol | 2.7.2.3 | SHJ55998.1 | -
D-Glyceraldehyde-3-phosphate:NAD+ oxidoreductase(phosphorylating) | NAD + Phosphate + Glyceraldehyde3-phosphate <-> 1,3-Bisphospho-D-glycerate + NADH + H+ | cytosol | 1.2.1.12, 1.2.1.59 | SHJ55965.1 or SHJ83105.1 or SHJ31505.1 or SHI89160.1 | -
D-Glyceraldehyde-3-phosphate:NADP+ oxidoreductase(phosphorylating) | NADPH + H+ + 1,3-Bisphospho-D-glycerate -> NADP + Phosphate + Glyceraldehyde3-phosphate | cytosol | 1.2.1.13, 1.2.1.59 | SHI82108.1 | -
D-glyceraldehyde-3-phosphate aldose-ketose-isomerase | Glyceraldehyde3-phosphate <-> Glycerone-phosphate | cytosol | 5.3.1.1 | SHJ56031.1 | -
Ethanol:NAD+ oxidoreductase | Ethanol + NAD <-> NADH + H+ + Acetaldehyde | cytosol | 1.1.1.1, 1.1.1.71 | SHI95144.1 | -
Acetate:CoA ligase (AMP-forming) | ATP + CoA + Acetate -> PPi + AMP + Acetyl-CoA + H+ | cytosol | 6.2.1.1 | SHJ72796.1 | -
acetyl-CoA:enzyme N6-(dihydrolipoyl)lysine S-acetyltransferase | Acetyl-CoA + Dihydrolipoamide <-> CoA + S-Acetyldihydrolipoamide | cytosol | 2.3.1.12 | SHI80332.1 or SHI80418.1 | -
2-(alpha-Hydroxyethyl)thiamine diphosphate:lipoamide | Lipoamide + 2-Hydroxyethyl-ThPP <-> TPP + S-Acetyldihydrolipoamide | cytosol | 1.2.4.1 | SHI80448.1 | -
pyruvate:thiamin diphosphate acetaldehydetransferase (decarboxylating) | Pyruvate + TPP + H+ -> CO2 + 2-Hydroxyethyl-ThPP | cytosol | 1.2.4.1, 2.2.1.6, 4.1.1.1 | ((SHI79046.1 or SHI50699.1) and (SHI79074.1 or SHJ45794.1 or SHI50737.1)) or SHI80448.1 | -
alpha-D-Glucose 1-phosphate 1,6-phosphomutase | Glucose-1-phosphate <-> D-glucose-6-phosphate | cytosol | 5.4.2.2, 5.4.2.5 | SHI48571.1 | -

Genes: SHJ51364.1, SHI80448.1, SHI79613.1, SHJ83129.1, SHJ49592.1, SHJ55965.1, SHJ83105.1, SHJ31505.1, SHI89160.1, SHJ12240.1, SHJ56031.1, SHI80332.1, SHI80418.1, SHJ55998.1, SHJ10286.1, SHI95144.1, SHI79046.1, SHI50699.1, SHI79074.1, SHJ45794.1, SHI50737.1, SHI51360.1, SHJ72796.1, SHI82108.1, SHI48571.1

Subsystem: Glycolysis / Gluconeogenesis